# De Novo Triacylglycerol Biosynthesis TG(20:0/22:2(13Z,16Z)/18:1(11Z)) (PW135391)

Organism: Mus musculus
Category: Metabolic
Propagated by homology from PW020151

## Description
A triglyceride (TG, triacylglycerol, TAG, or triacylglyceride) is an ester derived from glycerol and three fatty acids. Triglycerides are the main constituents of body fat in humans and other animals, as well as vegetable fat. They are also present in the blood to enable the bidirectional transference of adipose fat and blood glucose from the liver, and are a major component of human skin oils. (Wikipedia) De novo biosynthesis of triglycerides is also known as the phosphatidic acid pathway, and it is mainly associated with the liver and adipose tissue. All membrane-localized enzymes are coloured dark green in the image. First, dihydroxyacetone phosphate (or glycerone phosphate) from glycolysis is used by the cytosolic enzyme glycerol-3-phosphate dehydrogenase [NAD(+)] to synthesize sn-glycerol 3-phosphate. Second, the mitochondrial outer membrane enzyme glycerol-3-phosphate acyltransferase esterifies an acyl-group to the sn-1 position of sn-glycerol 3-phosphate to form 1-acyl-sn-glycerol 3-phosphate (lysophosphatidic acid or LPA). The next three steps are localized to the endoplasmic reticulum membrane. The enzyme 1-acyl-sn-glycerol-3-phosphate acyltransferase converts LPA into phosphatidic acid (1,2-diacyl-sn-glycerol 3-phosphate) by esterifying an acyl-group to the sn-2 position of the glycerol backbone. Next, magnesium-dependent phosphatidate phosphatase catalyzes the conversion of phosphatidic acid into diacylglycerol. Last, the enzyme diacylglycerol O-acyltransferase synthesizes triacylglycerol from diacylglycerol and a fatty acyl-CoA.

## Reactions among these elements
1. Dihydroxyacetone phosphate + NADH => Glycerol 3-phosphate + NAD; catalyst: Glycerol-3-phosphate dehydrogenase [NAD(+)], cytoplasmic (Gpd1)
2. Eicosanoyl-CoA + Glycerol 3-phosphate => Coenzyme A + LysoPA(20:0/0:0); catalyst: Glycerol-3-phosphate acyltransferase (Gpam)
3. LysoPA(20:0/0:0) + Docosadienoyl-CoA => Coenzyme A + PA(20:0/22:2(13Z,16Z)); catalyst: 1-Acyl-sn-glycerol-3-phosphate acyltransferase (Agpat2)
4. PA(20:0/22:2(13Z,16Z)) + Water => DG(20:0/22:2(13Z,16Z)/0:0) + Phosphate; catalyst: Phosphatidate phosphatase (Lpin1)
5. DG(20:0/22:2(13Z,16Z)/0:0) + cis-Vaccenoyl-CoA => TG(20:0/22:2(13Z,16Z)/18:1(11Z)) + Coenzyme A; catalyst: Diacylglycerol O-acyltransferase

## Proteins
Glycerol-3-phosphate dehydrogenase [NAD(+)], cytoplasmic (Gpd1, P13707)

## Metabolites
cis-Vaccenoyl-CoA; Coenzyme A; DG(20:0/22:2(13Z,16Z)/0:0); Dihydroxyacetone phosphate; Docosadienoyl-CoA; Eicosanoyl-CoA; Glycerol 3-phosphate; Hydrogen Ion; LysoPA(20:0/0:0); NAD; NADH; PA(20:0/22:2(13Z,16Z)); Phosphate; TG(20:0/22:2(13Z,16Z)/18:1(11Z)); Water